Pathway: Glyoxylate and dicarboxylate metabolism - Rickettsia rickettsii Arizona
KEGG pathway rra00630
Organism: Rickettsia rickettsii Arizona (Prokaryotes > Bacteria > Alphaproteobacteria > Rickettsia)
The steps and any description are KEGG's general ones. This genome's genes are matched to them by orthology.
Class: Metabolism > Carbohydrate metabolism

[Glyoxylate cycle (module M00012, partly present)]
1) Acetyl-CoA + Oxaloacetate <=> Citrate. Citrate + CoA <=> Acetyl-CoA + H2O + Oxaloacetate (R00351, EC 2.3.3.1). Catalysed by citrate synthase: gltA (RPO_07220).
2) Citrate <=> cis-Aconitate. Citrate <=> cis-Aconitate + H2O (R01325, EC 4.2.1.3). Catalysed by aconitate hydratase A / 2-methylisocitrate dehydratase: RPO_06800.
3) cis-Aconitate <=> Isocitrate. Isocitrate <=> cis-Aconitate + H2O (R01900, EC 4.2.1.3). Catalysed by aconitate hydratase A / 2-methylisocitrate dehydratase: RPO_06800.
4) Isocitrate => Glyoxylate. Reaction R00479. No gene is listed for this step.
5) Acetyl-CoA + Glyoxylate => (S)-Malate. Reaction R00472 or R00473 then R10612. No gene is listed for this step.
6) (S)-Malate <=> Oxaloacetate. (S)-Malate + NAD+ <=> Oxaloacetate + NADH + H+ (R00342, EC 1.1.1.37). Catalysed by malate dehydrogenase: RPO_02935.

[Further reactions]
  Acetoacetyl-CoA => (R)-3-Hydroxybutanoyl-CoA. (R)-3-Hydroxybutanoyl-CoA + NADP+ <=> Acetoacetyl-CoA + NADPH + H+ (R01977, EC 1.1.1.36). Catalysed by acetoacetyl-CoA reductase: RPO_00330.
  Propanoyl-CoA => (S)-Methylmalonyl-CoA. ATP + Propanoyl-CoA + HCO3- <=> ADP + Orthophosphate + (S)-Methylmalonyl-CoA (R01859, EC 6.4.1.3). Catalysed by propionyl-CoA carboxylase alpha subunit: RPO_05335; propionyl-CoA carboxylase beta subunit: RPO_05340.
  Glycine => L-Serine. 5,10-Methylenetetrahydrofolate + Glycine + H2O <=> Tetrahydrofolate + L-Serine (R00945, EC 2.1.2.1). Catalysed by glycine hydroxymethyltransferase: glyA (RPO_06365).
  Glycine => Ammonia. Glycine + Tetrahydrofolate + NAD+ <=> 5,10-Methylenetetrahydrofolate + Ammonia + CO2 + NADH + H+ (R01221, EC 1.4.1.27). Catalysed by dihydrolipoyl dehydrogenase: RPO_04325, RPO_06830.
  L-Glutamate => L-Glutamine. ATP + L-Glutamate + Ammonia <=> ADP + Orthophosphate + L-Glutamine (R00253, EC 6.3.1.2). Catalysed by glutamine synthetase: RPO_03780.

[Compounds on the reference map, across all species]
Oxygen; CO2; Ammonia; Pyruvate; Acetyl-CoA; L-Glutamate; 2-Oxoglutarate; Hydrogen peroxide; Oxaloacetate; Glycine; Succinate; Glyoxylate; Formate; L-Glutamine; L-Serine; Succinyl-CoA; Propanoyl-CoA; Butanoyl-CoA; (S)-Malate; Citrate; Glycolate; Hydroxypyruvate; 3-Phospho-D-glycerate; Oxalate; D-Glycerate; Glycolaldehyde; Isocitrate; Oxalyl-CoA; Acetoacetyl-CoA; cis-Aconitate; meso-Tartaric acid; (S)-Methylmalonyl-CoA; Formyl-CoA; Crotonoyl-CoA; Pentanoyl-CoA; (R,R)-Tartaric acid; Dihydroxyfumarate; 2-Phosphoglycolate; 4-Hydroxy-2-oxoglutarate; 2-Hydroxy-3-oxopropanoate; D-Ribulose 1,5-bisphosphate; (R)-Methylmalonyl-CoA; Ethylene glycol; 3-Ethylmalate; 3-Oxalomalate; 3-Propylmalate; Formyl phosphate; 2-Hydroxy-3-oxoadipate; 2-Hydroxy-3-oxosuccinate; trans-2,3-Epoxysuccinate; (R)-3-Hydroxybutanoyl-CoA; L-Malyl-CoA; L-erythro-3-Methylmalyl-CoA; 2-Methylfumaryl-CoA; N-Formylderivatives; (2S)-Ethylmalonyl-CoA; (2S)-Methylsuccinyl-CoA; (2R)-Ethylmalonyl-CoA
